Skeletal Muscle ['T3(81400)'] (ACabbia/tissueModels-distance): Steroid biosynthesis
Organism: an organism or community that the file does not name
6 reactions and 7 genes.
The model file names no subsystems; reactions are grouped by the subsystem or pathway that their identifiers have in BiGG, VMH, KEGG or MetaCyc, so a group may be only a fragment of its pathway.

- 4,4-dimethyl-5alpha-cholesta-8,14,24-trien-3beta-ol + H+ + NADPH(4-) -> 14-demethyllanosterol + NADP(3-) in the endoplasmic reticulum. C-14 sterol reductase, encoded by HGNC:11863.
- (S)-2,3-epoxysqualene -> lanosterol in the endoplasmic reticulum. lanosterol synthase (EC 5.4.99.7), encoded by HGNC:6708.
- ATP(4-) + (R)-mevalonate -> (R)-5-phosphonatomevalonate(3-) + ADP(3-) + H+ in the peroxisome. mevalonate kinase (atp) (EC 2.7.1.36), encoded by HGNC:7530.
- (R)-5-phosphonatomevalonate(3-) + ATP(4-) -> (R)-5-diphosphomevalonic acid + ADP(3-) in the peroxisome. phosphomevalonate kinase (EC 2.7.4.2), encoded by HGNC:9141.
- (R)-5-diphosphomevalonic acid + ATP(4-) -> ADP(3-) + CO2 + isopentenyl diphosphate(3-) + phosphate in the peroxisome. diphosphomevalonate decarboxylase (EC 4.1.1.33), encoded by HGNC:7529.
- isopentenyl diphosphate(3-) <-> prenyl diphosphate(3-) in the peroxisome. isopentenyl-diphosphate D-isomerase (EC 5.3.3.2), encoded by HGNC:23487 or HGNC:5387.

Genes: HGNC:11863, HGNC:7529, HGNC:23487, HGNC:5387, HGNC:6708, HGNC:7530, HGNC:9141